Propanoate metabolism in Staphylococcus aureus M0489
Subsystem of AGORA2 Staphylococcus aureus M0489, a genome-scale metabolic model of Staphylococcus aureus M0489, version 2.01. It holds 5 reactions and 7 genes.

1. Acetoacetyl Coenzyme A:Acetate Coa-Transferase, EC 6.2.1.16
   Acetoacetate + ATP + CoA → Acetoacetyl-CoA + AMP + Diphosphate  (cytosol)
   Genes: (U1A_RS09035 or U1A_RS10890 or U1A_RS08765) and unknown gene
   Rhea 16120; KEGG R01357; MetaNetX MNXR95136

2. 2-Oxobutanoate formate lyase, EC 2.3.1.54
   2-Oxobutanoate + CoA → Formate + Propanoyl-CoA  (cytosol)
   Genes: U1A_RS08995
   MetaNetX MNXR3938

3. Phosphate acetyltransferase, EC 2.3.1.8
   phosphate + Propanoyl-CoA → CoA + Propanoyl phosphate  (cytosol)
   Genes: U1A_RS10955
   MetaNetX MNXR4501

4. Propionate kinase, EC 2.7.2.1
   ADP + Propanoyl phosphate ⇌ ATP + Propionate  (cytosol)
   Genes: U1A_RS16935
   MetaNetX MNXR4375

5. Acetate Coenzyme A Ligase (ADP-Forming), EC 6.2.1.13
   ATP + CoA + Propionate → ADP + phosphate + Propanoyl-CoA  (cytosol)
   Genes: U1A_RS17045 and unknown gene
   MetaNetX MNXR95221

Genes: U1A_RS09035, U1A_RS10890, U1A_RS08765, U1A_RS17045, U1A_RS08995, U1A_RS16935, U1A_RS10955